Pathway: beta-Lactam resistance - Listeria monocytogenes SLCC2376 (serotype 4c)
KEGG pathway lmon01501
Organism: Listeria monocytogenes SLCC2376 (serotype 4c) (Prokaryotes > Bacteria > Bacilli > Listeria)
Derived from the reference map by orthology, which does not show that the pathway is active here.
Class: Human Diseases > Drug resistance: antimicrobial

Interactions and regulation (reference wiring, genes placed by orthology)
- Key: -> activation, -| inhibition, => induced expression, =| repressed expression, --- binding, -+- dissociation, ..> indirect effect, -/- lost interaction, ... state change.
- beta-Lactam antibiotics -| pbpA-2; LMOSLCC2376_2187 [pbp2A]; LMOSLCC2376_2640 [abcA]
- beta-Lactam antibiotics -> oppA group (oppA, oppB, oppC, oppD, oppF) (indirect effect)
- beta-Lactam antibiotics -> LMOSLCC2376_0222 [blaR1]
- LMOSLCC2376_0222 [blaR1] -| LMOSLCC2376_0221 [blaI]

Genes
- oppA (LMOSLCC2376_2153): oligopeptide ABC transporter, oligopeptide-binding protein [K15580]
- oppB (LMOSLCC2376_2152): oligopeptide ABC transporter, permease protein [K15581]
- oppC (LMOSLCC2376_2151): oligopeptide ABC transporter, permease protein [K15582]
- oppD (LMOSLCC2376_2150): oligopeptide ABC transporter, ATP-binding protein [K15583]
- oppF (LMOSLCC2376_2149): oligopeptide ABC transporter, ATP-binding protein [K10823]
- LMOSLCC2376_0222: peptidase M56, BlaR1 family [K02172]
- LMOSLCC2376_0221: transcriptional regulator [K02171]
- LMOSLCC2376_2640: ABC transporter, ATP-binding/permease protein [K18104; EC 7.6.2.2]
- pbpA-2 (LMOSLCC2376_1853): penicillin-binding protein [K05366; EC 2.4.99.28, 3.4.16.4]
- LMOSLCC2376_2187: penicillin-binding protein [K12555; EC 2.4.99.28, 3.4.16.4]
